One subsystem of AGORA2 Streptococcus mutans TCI 268, a genome-scale metabolic model of Streptococcus mutans TCI 268, version 2.01: 26 reactions and 23 genes.

reaction | equation | compartment | EC | gene rule | PMID
(R)-2,3-Dihydroxy-3-methylpentanoate:NADP+ oxidoreductase | (R)-2,3-Dihydroxy-3-methylpentanoate + NADP+ ⇌ (R)-3-Hydroxy-3-methyl-2-oxopentanoate + H+ + NADPH | cytosol | 1.1.1.86 | (WP_019320626.1 or KC3_RS0100885) or (WP_019320626.1 or KC3_RS0100885) | -
(S)-2-Aceto-2-hydroxybutanoate isomerase | (S)-2-Aceto-2-hydroxybutanoate ⇌ (R)-3-Hydroxy-3-methyl-2-oxopentanoate | cytosol | 1.1.1.86, 5.4.99.3 | (WP_019320626.1 or KC3_RS0100885) or (KC3_RS0100885 or WP_019320626.1) | -
acyl-CoA dehydrogenase (Isobutiryl-CoA) | 2 isobutyryl-CoA(4-) + O2 → 2 2-Methylprop-2-enoyl-CoA + 2 H2O | cytosol | 1.3.8.1 | KC3_RS0104160 | -
dihydroxy-acid dehydratase (2,3-dihydroxy-3-methylbutanoate) | (R)-2,3-Dihydroxy-3-methylbutanoate → 3-methyl-2-oxobutanoate + H2O | cytosol | 4.2.1.9 | KC3_RS0109215 or WP_002262431.1 | -
3-methyl-2-oxobutanoate synthase | 3-Carboxy-3-hydroxy-4-methylpentanoate + CoA + H+ ⇌ 3-methyl-2-oxobutanoate + Acetyl-CoA + H2O | cytosol | 2.3.3.13, 4.1.3.12 | I6L88_RS02730 [WP_002264341.1] or KC3_RS0106030 | -
Valine Transaminase | 2-Oxoglutarate + L-valine ⇌ 3-methyl-2-oxobutanoate + L-glutamate | cytosol | 2.6.1.42, 2.6.1.6 | KC3_RS0105275 | -
Isoleucine Transaminase | 2-Oxoglutarate + L-isoleucine ⇌ 3-methyl-2-oxopentanoate + L-glutamate | cytosol | 2.6.1.42 | KC3_RS0105275 | -
2-oxoisovalerate dehydrogenase (acylating; 3-methyl-2-oxopentanoate) | 3-methyl-2-oxopentanoate + CoA + NAD+ → 2-methylbutanoyl-CoA(4-) + CO2 + NADH | cytosol | 1.2.1.25 | - | -
(S)-2-methylbutanoyl-CoA:oxygen 2,3-oxidoreductase | 2 2-methylbutanoyl-CoA(4-) + O2 → 2 2-methylcrotonoyl-CoA(4-) + 2 H2O | cytosol | 1.3.8.1 | KC3_RS0104160 | -
Leucine Transaminase | 2-Oxoglutarate + L-leucine ⇌ 4-methyl-2-oxopentanoate + L-glutamate | cytosol | 2.6.1.42, 2.6.1.6, 2.6.1.67 | KC3_RS0105275 | -
2-oxoisovalerate dehydrogenase (acylating; 4-methyl-2-oxopentaoate) | 4-methyl-2-oxopentanoate + CoA + NAD+ ⇌ CO2 + Isovaleryl-CoA + NADH | cytosol | 1.2.1.25 | - | -
Dihydroxy-acid dehydratase (2,3-dihydroxy-3-methylpentanoate) | (R)-2,3-Dihydroxy-3-methylpentanoate → 3-methyl-2-oxopentanoate + H2O | cytosol | 4.2.1.9 | KC3_RS0109215 or WP_002262431.1 | -
(2R,3S)-3-methylmalate:NAD+ oxidoreductase | D-erythro-3-Methylmalate + NAD+ → 2-Oxobutanoate + CO2 + NADH | cytosol | - | KC3_RS0106025 or WP_002262707.1 | -
(S)-2-Aceto-2-hydroxybutanoate pyruvate-lyase (carboxylating) | 2-Oxobutanoate + Hydroxy ethyl Thiamin diphosphate ⇌ (S)-2-Aceto-2-hydroxybutanoate + Thiamine diphosphate | cytosol | 2.2.1.6 | (KC3_RS0100875 and (ilvN [WP_002262761.1] or KC3_RS0100880)) or (I6L88_RS07820 [WP_002262762.1] or WP_002267740.1) | -
pyruvatethiamin diphosphate acetaldehydetransferase | H+ + Pyruvate + Thiamine diphosphate → CO2 + Hydroxy ethyl Thiamin diphosphate | cytosol | 2.2.1.6 | ((ilvN [WP_002262761.1] or KC3_RS0100880) and KC3_RS0100875) or KC3_RS0106305 or (KC3_RS0106175 and KC3_RS0106180) or (WP_002267740.1 or I6L88_RS07820 [WP_002262762.1]) | -
2-Acetolactate pyruvate-lyase (carboxylating) | (S)-2-Acetolactate + Thiamine diphosphate ⇌ Hydroxy ethyl Thiamin diphosphate + Pyruvate | cytosol | 2.2.1.6 | (KC3_RS0100875 and (KC3_RS0100880 or ilvN [WP_002262761.1])) or KC3_RS0106305 or (WP_002267740.1 or I6L88_RS07820 [WP_002262762.1]) | -
acetolactate synthase | H+ + 2 Pyruvate → (S)-2-Acetolactate + CO2 | cytosol | 2.2.1.6 | WP_002267740.1 or I6L88_RS07820 [WP_002262762.1] | -
(S)-2-Acetolactate isomerase | (S)-2-Acetolactate ⇌ 2-Oxo-3-hydroxyisovalerate | cytosol | 5.4.99.3, 1.1.1.86 | KC3_RS0100885 or WP_019320626.1 | -
ketol-acid reductoisomerase (2,3-dihydroxy-3-methylbutanoate) | (R)-2,3-Dihydroxy-3-methylbutanoate + NADP+ ⇌ 2-Oxo-3-hydroxyisovalerate + H+ + NADPH | cytosol | 1.1.1.86 | (WP_019320626.1 or KC3_RS0100885) or (KC3_RS0100885 or WP_019320626.1) | -
ketol-acid reductoisomerase (2,3-dihydroxy-3-methylbutanoate) | (R)-2,3-Dihydroxy-3-methylbutanoate + NADP+ ⇌ (S)-2-Acetolactate + H+ + NADPH | cytosol | 1.1.1.86 | (KC3_RS0100885 or WP_019320626.1) or (KC3_RS0100885 or WP_019320626.1) | -
Lipoamide synthase | S-Acetyldihydrolipoamide + Thiamine diphosphate → Hydroxy ethyl Thiamin diphosphate + lipoamide | cytosol | 1.2.4.1 | KC3_RS0106180 and KC3_RS0106175 | -
3-isopropylmalate dehydrogenase (EC 1.1.1.85) | 3-Carboxy-2-hydroxy-4-methylpentanoate + NAD+ ⇌ 3-Carboxy-4-methyl-2-oxopentanoate + H+ + NADH | cytosol | 1.1.1.85 | (KC3_RS0106025 or WP_002262707.1) or (KC3_RS0106025 or WP_002262707.1) | -
2-Oxo-4-methyl-3-carboxypentanoate decarboxylation | 3-Carboxy-4-methyl-2-oxopentanoate + H+ → 4-methyl-2-oxopentanoate + CO2 | cytosol | 1.1.1.85 | KC3_RS0106025 or WP_002262707.1 | -
3-isopropylmalate dehydratase | 3-Carboxy-2-hydroxy-4-methylpentanoate ⇌ 2-Isopropylmaleate + H2O | cytosol | 4.2.1.33 | (KC3_RS0106015 or leuD [WP_002262705.1]) or (leuC [WP_002262706.1] or KC3_RS0106020) or ((KC3_RS0106020 or leuC [WP_002262706.1]) and (KC3_RS0106015 or leuD [WP_002262705.1])) | -
2-isopropylmalate hydratase | 2-Isopropylmaleate + H2O ⇌ 3-Carboxy-3-hydroxy-4-methylpentanoate | cytosol | 4.2.1.33 | (KC3_RS0106015 or leuD [WP_002262705.1]) or (KC3_RS0106020 or leuC [WP_002262706.1]) or ((KC3_RS0106020 or leuC [WP_002262706.1]) and (KC3_RS0106015 or leuD [WP_002262705.1])) | -
(2R,3S)-2-methylmalyl-CoA hydro-lyase (2-methylfumaryl-CoA-forming) | L-erythro-3-Methylmalyl-CoA ⇌ H2O + H+ + Mesaconyl-CoA | cytosol | - | WP_002266868.1 | -

Genes: WP_019320626.1, KC3_RS0100885, I6L88_RS02730, KC3_RS0106030, KC3_RS0100875, ilvN, KC3_RS0100880, I6L88_RS07820, WP_002267740.1, KC3_RS0106305, KC3_RS0106175, KC3_RS0106180, KC3_RS0104160, KC3_RS0109215, WP_002262431.1, KC3_RS0105275, KC3_RS0106025, WP_002262707.1, KC3_RS0106015, leuD, leuC, KC3_RS0106020, WP_002266868.1

Subsystem: Valine, leucine, and isoleucine metabolism